A KEGG organism pathway
Organism: Escherichia coli clone D i2 (Prokaryotes > Bacteria > Enterobacteria > Escherichia)
Derived from the reference map by orthology, which does not show that the pathway is active here.

Reaction sequence 1
1) Acetyl-[acyl-carrier protein] + Malonyl-[acyl-carrier protein] => Acetoacetyl-[acp]. Acetyl-[acyl-carrier protein] + Malonyl-[acyl-carrier protein] <=> Acetoacetyl-[acp] + CO2 + Acyl-carrier protein (R04355, EC 2.3.1.179, 2.3.1.41). Catalysed by 3-oxoacyl-[acyl-carrier-protein] synthase I: i02_1082, fabB (i02_2666); 3-oxoacyl-[acyl-carrier-protein] synthase II: i02_1079, fabF (i02_1249).
2) Acetoacetyl-[acp] => (3R)-3-Hydroxybutanoyl-[acyl-carrier protein]. (3R)-3-Hydroxybutanoyl-[acyl-carrier protein] + NADP+ <=> Acetoacetyl-[acp] + NADPH + H+ (R04533, EC 1.1.1.100). Catalysed by 3-oxoacyl-[acyl-carrier protein] reductase: fabG (i02_1080), i02_1247.
3) (3R)-3-Hydroxybutanoyl-[acyl-carrier protein] => But-2-enoyl-[acyl-carrier protein]. (3R)-3-Hydroxybutanoyl-[acyl-carrier protein] <=> But-2-enoyl-[acyl-carrier protein] + H2O (R04428, EC 4.2.1.59). Catalysed by 3-hydroxyacyl-[acyl-carrier protein] dehydratase / trans-2-decenoyl-[acyl-carrier protein] isomerase: fabA (i02_0998); 3-hydroxyacyl-[acyl-carrier-protein] dehydratase: fabZ (i02_0200).
4) But-2-enoyl-[acyl-carrier protein] => Butyryl-[acp]. Butyryl-[acp] + NAD+ <=> But-2-enoyl-[acyl-carrier protein] + NADH + H+ (R04429, EC 1.3.1.9). Catalysed by enoyl-[acyl-carrier protein] reductase I: fabI (i02_1589). Alternatively: Butyryl-[acp] + NADP+ <=> But-2-enoyl-[acyl-carrier protein] + NADPH + H+ (R04430, EC 1.3.1.10). Catalysed by enoyl-[acyl-carrier protein] reductase I: fabI.
5) Butyryl-[acp] + Malonyl-[acyl-carrier protein] => 3-Oxohexanoyl-[acp]. Butyryl-[acp] + Malonyl-[acyl-carrier protein] <=> 3-Oxohexanoyl-[acp] + CO2 + Acyl-carrier protein (R04952, EC 2.3.1.179, 2.3.1.41). Catalysed by 3-oxoacyl-[acyl-carrier-protein] synthase I: i02_1082, fabB; 3-oxoacyl-[acyl-carrier-protein] synthase II: i02_1079, fabF.
6) 3-Oxohexanoyl-[acp] => (3R)-3-Hydroxyhexanoyl-[acyl-carrier protein]. (3R)-3-Hydroxyhexanoyl-[acyl-carrier protein] + NADP+ <=> 3-Oxohexanoyl-[acp] + NADPH + H+ (R04953, EC 1.1.1.100). Catalysed by 3-oxoacyl-[acyl-carrier protein] reductase: fabG, i02_1247.
7) (3R)-3-Hydroxyhexanoyl-[acyl-carrier protein] => trans-Hex-2-enoyl-[acp]. (3R)-3-Hydroxyhexanoyl-[acyl-carrier protein] <=> trans-Hex-2-enoyl-[acp] + H2O (R04954, EC 4.2.1.59). Catalysed by 3-hydroxyacyl-[acyl-carrier protein] dehydratase / trans-2-decenoyl-[acyl-carrier protein] isomerase: fabA; 3-hydroxyacyl-[acyl-carrier-protein] dehydratase: fabZ.
8) trans-Hex-2-enoyl-[acp] => Hexanoyl-[acp]. Hexanoyl-[acp] + NAD+ <=> trans-Hex-2-enoyl-[acp] + NADH + H+ (R04955, EC 1.3.1.9). Catalysed by enoyl-[acyl-carrier protein] reductase I: fabI. Alternatively: Hexanoyl-[acp] + NADP+ <=> trans-Hex-2-enoyl-[acp] + NADPH + H+ (R04956, EC 1.3.1.10). Catalysed by enoyl-[acyl-carrier protein] reductase I: fabI.
9) Hexanoyl-[acp] + Malonyl-[acyl-carrier protein] => 3-Oxooctanoyl-[acp]. Hexanoyl-[acp] + Malonyl-[acyl-carrier protein] <=> 3-Oxooctanoyl-[acp] + CO2 + Acyl-carrier protein (R04957, EC 2.3.1.179, 2.3.1.41). Catalysed by 3-oxoacyl-[acyl-carrier-protein] synthase I: i02_1082, fabB; 3-oxoacyl-[acyl-carrier-protein] synthase II: i02_1079, fabF.
10) 3-Oxooctanoyl-[acp] => (3R)-3-Hydroxyoctanoyl-[acyl-carrier protein]. (3R)-3-Hydroxyoctanoyl-[acyl-carrier protein] + NADP+ <=> 3-Oxooctanoyl-[acp] + NADPH + H+ (R04536, EC 1.1.1.100). Catalysed by 3-oxoacyl-[acyl-carrier protein] reductase: fabG, i02_1247.
11) (3R)-3-Hydroxyoctanoyl-[acyl-carrier protein] => trans-Oct-2-enoyl-[acp]. (3R)-3-Hydroxyoctanoyl-[acyl-carrier protein] <=> trans-Oct-2-enoyl-[acp] + H2O (R04537, EC 4.2.1.59). Catalysed by 3-hydroxyacyl-[acyl-carrier protein] dehydratase / trans-2-decenoyl-[acyl-carrier protein] isomerase: fabA; 3-hydroxyacyl-[acyl-carrier-protein] dehydratase: fabZ.
12) trans-Oct-2-enoyl-[acp] => Octanoyl-[acp]. Octanoyl-[acp] + NAD+ <=> trans-Oct-2-enoyl-[acp] + NADH + H+ (R04958, EC 1.3.1.9). Catalysed by enoyl-[acyl-carrier protein] reductase I: fabI. Alternatively: Octanoyl-[acp] + NADP+ <=> trans-Oct-2-enoyl-[acp] + NADPH + H+ (R04959, EC 1.3.1.10). Catalysed by enoyl-[acyl-carrier protein] reductase I: fabI.
13) Octanoyl-[acp] + Malonyl-[acyl-carrier protein] => 3-Oxodecanoyl-[acp]. Octanoyl-[acp] + Malonyl-[acyl-carrier protein] <=> 3-Oxodecanoyl-[acp] + CO2 + Acyl-carrier protein (R04960, EC 2.3.1.179, 2.3.1.41). Catalysed by 3-oxoacyl-[acyl-carrier-protein] synthase I: i02_1082, fabB; 3-oxoacyl-[acyl-carrier-protein] synthase II: i02_1079, fabF.
14) 3-Oxodecanoyl-[acp] => (3R)-3-Hydroxydecanoyl-[acyl-carrier protein]. (3R)-3-Hydroxydecanoyl-[acyl-carrier protein] + NADP+ <=> 3-Oxodecanoyl-[acp] + NADPH (R04534, EC 1.1.1.100). Catalysed by 3-oxoacyl-[acyl-carrier protein] reductase: fabG, i02_1247.
15) (3R)-3-Hydroxydecanoyl-[acyl-carrier protein] => trans-Dec-2-enoyl-[acp]. (3R)-3-Hydroxydecanoyl-[acyl-carrier protein] <=> trans-Dec-2-enoyl-[acp] + H2O (R04535, EC 4.2.1.59). Catalysed by 3-hydroxyacyl-[acyl-carrier protein] dehydratase / trans-2-decenoyl-[acyl-carrier protein] isomerase: fabA; 3-hydroxyacyl-[acyl-carrier-protein] dehydratase: fabZ.
16) trans-Dec-2-enoyl-[acp] => Decanoyl-[acp]. Decanoyl-[acp] + NAD+ <=> trans-Dec-2-enoyl-[acp] + NADH + H+ (R04961, EC 1.3.1.9). Catalysed by enoyl-[acyl-carrier protein] reductase I: fabI. Alternatively: Decanoyl-[acp] + NADP+ <=> trans-Dec-2-enoyl-[acp] + NADPH + H+ (R04962, EC 1.3.1.10). Catalysed by enoyl-[acyl-carrier protein] reductase I: fabI.
17) Decanoyl-[acp] + Malonyl-[acyl-carrier protein] => 3-Oxododecanoyl-[acp]. Decanoyl-[acp] + Malonyl-[acyl-carrier protein] <=> 3-Oxododecanoyl-[acp] + CO2 + Acyl-carrier protein (R04963, EC 2.3.1.179, 2.3.1.41). Catalysed by 3-oxoacyl-[acyl-carrier-protein] synthase I: i02_1082, fabB; 3-oxoacyl-[acyl-carrier-protein] synthase II: i02_1079, fabF.
18) 3-Oxododecanoyl-[acp] => (3R)-3-Hydroxydodecanoyl-[acyl-carrier protein]. (3R)-3-Hydroxydodecanoyl-[acyl-carrier protein] + NADP+ <=> 3-Oxododecanoyl-[acp] + NADPH + H+ (R04964, EC 1.1.1.100). Catalysed by 3-oxoacyl-[acyl-carrier protein] reductase: fabG, i02_1247.
19) (3R)-3-Hydroxydodecanoyl-[acyl-carrier protein] => trans-Dodec-2-enoyl-[acp]. (3R)-3-Hydroxydodecanoyl-[acyl-carrier protein] <=> trans-Dodec-2-enoyl-[acp] + H2O (R04965, EC 4.2.1.59). Catalysed by 3-hydroxyacyl-[acyl-carrier protein] dehydratase / trans-2-decenoyl-[acyl-carrier protein] isomerase: fabA; 3-hydroxyacyl-[acyl-carrier-protein] dehydratase: fabZ.
20) trans-Dodec-2-enoyl-[acp] => Dodecanoyl-[acyl-carrier protein]. Dodecanoyl-[acyl-carrier protein] + NAD+ <=> trans-Dodec-2-enoyl-[acp] + NADH + H+ (R04724, EC 1.3.1.9). Catalysed by enoyl-[acyl-carrier protein] reductase I: fabI. Alternatively: Dodecanoyl-[acyl-carrier protein] + NADP+ <=> trans-Dodec-2-enoyl-[acp] + NADPH + H+ (R04725, EC 1.3.1.10). Catalysed by enoyl-[acyl-carrier protein] reductase I: fabI.
21) Dodecanoyl-[acyl-carrier protein] + Malonyl-[acyl-carrier protein] => 3-Oxotetradecanoyl-[acp]. Dodecanoyl-[acyl-carrier protein] + Malonyl-[acyl-carrier protein] <=> 3-Oxotetradecanoyl-[acp] + CO2 + Acyl-carrier protein (R04726, EC 2.3.1.179, 2.3.1.41). Catalysed by 3-oxoacyl-[acyl-carrier-protein] synthase I: i02_1082, fabB; 3-oxoacyl-[acyl-carrier-protein] synthase II: i02_1079, fabF.
22) 3-Oxotetradecanoyl-[acp] => (3R)-3-Hydroxytetradecanoyl-[acyl-carrier protein]. (3R)-3-Hydroxytetradecanoyl-[acyl-carrier protein] + NADP+ <=> 3-Oxotetradecanoyl-[acp] + NADPH + H+ (R04566, EC 1.1.1.100). Catalysed by 3-oxoacyl-[acyl-carrier protein] reductase: fabG, i02_1247.
23) (3R)-3-Hydroxytetradecanoyl-[acyl-carrier protein] => trans-Tetradec-2-enoyl-[acp]. (3R)-3-Hydroxytetradecanoyl-[acyl-carrier protein] <=> trans-Tetradec-2-enoyl-[acp] + H2O (R04568, EC 4.2.1.59). Catalysed by 3-hydroxyacyl-[acyl-carrier protein] dehydratase / trans-2-decenoyl-[acyl-carrier protein] isomerase: fabA; 3-hydroxyacyl-[acyl-carrier-protein] dehydratase: fabZ.
24) trans-Tetradec-2-enoyl-[acp] => Tetradecanoyl-[acp]. Tetradecanoyl-[acp] + NAD+ <=> trans-Tetradec-2-enoyl-[acp] + NADH + H+ (R04966, EC 1.3.1.9). Catalysed by enoyl-[acyl-carrier protein] reductase I: fabI. Alternatively: Tetradecanoyl-[acp] + NADP+ <=> trans-Tetradec-2-enoyl-[acp] + NADPH + H+ (R04967, EC 1.3.1.10). Catalysed by enoyl-[acyl-carrier protein] reductase I: fabI.
25) Tetradecanoyl-[acp] + Malonyl-[acyl-carrier protein] => 3-Oxohexadecanoyl-[acp]. Tetradecanoyl-[acp] + Malonyl-[acyl-carrier protein] <=> 3-Oxohexadecanoyl-[acp] + CO2 + Acyl-carrier protein (R04968, EC 2.3.1.179, 2.3.1.41). Catalysed by 3-oxoacyl-[acyl-carrier-protein] synthase I: i02_1082, fabB; 3-oxoacyl-[acyl-carrier-protein] synthase II: i02_1079, fabF.
26) 3-Oxohexadecanoyl-[acp] => (3R)-3-Hydroxypalmitoyl-[acyl-carrier protein]. (3R)-3-Hydroxypalmitoyl-[acyl-carrier protein] + NADP+ <=> 3-Oxohexadecanoyl-[acp] + NADPH + H+ (R04543, EC 1.1.1.100). Catalysed by 3-oxoacyl-[acyl-carrier protein] reductase: fabG, i02_1247.
27) (3R)-3-Hydroxypalmitoyl-[acyl-carrier protein] => trans-Hexadec-2-enoyl-[acp]. (3R)-3-Hydroxypalmitoyl-[acyl-carrier protein] <=> trans-Hexadec-2-enoyl-[acp] + H2O (R04544, EC 4.2.1.59). Catalysed by 3-hydroxyacyl-[acyl-carrier protein] dehydratase / trans-2-decenoyl-[acyl-carrier protein] isomerase: fabA; 3-hydroxyacyl-[acyl-carrier-protein] dehydratase: fabZ.
28) trans-Hexadec-2-enoyl-[acp] => Hexadecanoyl-[acp]. Hexadecanoyl-[acp] + NAD+ <=> trans-Hexadec-2-enoyl-[acp] + NADH + H+ (R04969, EC 1.3.1.9). Catalysed by enoyl-[acyl-carrier protein] reductase I: fabI. Alternatively: Hexadecanoyl-[acp] + NADP+ <=> trans-Hexadec-2-enoyl-[acp] + NADPH + H+ (R04970, EC 1.3.1.10). Catalysed by enoyl-[acyl-carrier protein] reductase I: fabI.

Reaction sequence 2 (genes listed for only part of it)
1) Palmitoyl-CoA => trans-Hexadec-2-enoyl-CoA. Palmitoyl-CoA + FAD <=> trans-Hexadec-2-enoyl-CoA + FADH2 (R01279, EC 1.3.99.-). Catalysed by acyl-CoA dehydrogenase: fadE (i02_0351).
2) trans-Hexadec-2-enoyl-CoA <=> (S)-3-Hydroxyhexadecanoyl-CoA. (S)-3-Hydroxyhexadecanoyl-CoA <=> trans-Hexadec-2-enoyl-CoA + H2O (R04738, EC 4.2.1.17). Catalysed by 3-hydroxyacyl-CoA dehydrogenase / enoyl-CoA hydratase / 3-hydroxybutyryl-CoA epimerase: fadJ (i02_2683); 3-hydroxyacyl-CoA dehydrogenase / enoyl-CoA hydratase / 3-hydroxybutyryl-CoA epimerase / enoyl-CoA isomerase: fadB (i02_4387).
3) (S)-3-Hydroxyhexadecanoyl-CoA <=> 3-Oxopalmitoyl-CoA. (S)-3-Hydroxyhexadecanoyl-CoA + NAD+ <=> 3-Oxopalmitoyl-CoA + NADH + H+ (R04737, EC 1.1.1.35). Catalysed by 3-hydroxyacyl-CoA dehydrogenase / enoyl-CoA hydratase / 3-hydroxybutyryl-CoA epimerase: fadJ; 3-hydroxyacyl-CoA dehydrogenase / enoyl-CoA hydratase / 3-hydroxybutyryl-CoA epimerase / enoyl-CoA isomerase: fadB.
4) 3-Oxopalmitoyl-CoA <=> Tetradecanoyl-CoA + Acetyl-CoA. Tetradecanoyl-CoA + Acetyl-CoA <=> CoA + 3-Oxopalmitoyl-CoA (R03991, EC 2.3.1.16). Catalysed by acetyl-CoA acyltransferase: fadI (i02_2684), fadA (i02_4386).
5) Tetradecanoyl-CoA => trans-Tetradec-2-enoyl-CoA. Tetradecanoyl-CoA + FAD <=> trans-Tetradec-2-enoyl-CoA + FADH2 (R03990, EC 1.3.99.-). Catalysed by acyl-CoA dehydrogenase: fadE.
6) trans-Tetradec-2-enoyl-CoA <=> (S)-3-Hydroxytetradecanoyl-CoA. (S)-3-Hydroxytetradecanoyl-CoA <=> trans-Tetradec-2-enoyl-CoA + H2O (R04740, EC 4.2.1.17). Catalysed by 3-hydroxyacyl-CoA dehydrogenase / enoyl-CoA hydratase / 3-hydroxybutyryl-CoA epimerase: fadJ; 3-hydroxyacyl-CoA dehydrogenase / enoyl-CoA hydratase / 3-hydroxybutyryl-CoA epimerase / enoyl-CoA isomerase: fadB.
7) (S)-3-Hydroxytetradecanoyl-CoA <=> 3-Oxotetradecanoyl-CoA. (S)-3-Hydroxytetradecanoyl-CoA + NAD+ <=> 3-Oxotetradecanoyl-CoA + NADH (R04739, EC 1.1.1.35). Catalysed by 3-hydroxyacyl-CoA dehydrogenase / enoyl-CoA hydratase / 3-hydroxybutyryl-CoA epimerase: fadJ; 3-hydroxyacyl-CoA dehydrogenase / enoyl-CoA hydratase / 3-hydroxybutyryl-CoA epimerase / enoyl-CoA isomerase: fadB.
8) 3-Oxotetradecanoyl-CoA <=> Lauroyl-CoA + Acetyl-CoA. Lauroyl-CoA + Acetyl-CoA <=> CoA + 3-Oxotetradecanoyl-CoA (R03858, EC 2.3.1.16). Catalysed by acetyl-CoA acyltransferase: fadI, fadA.
9) Lauroyl-CoA => 2-trans-Dodecenoyl-CoA. Lauroyl-CoA + FAD <=> 2-trans-Dodecenoyl-CoA + FADH2 (R03857, EC 1.3.99.-). Catalysed by acyl-CoA dehydrogenase: fadE.
10) 2-trans-Dodecenoyl-CoA <=> (S)-3-Hydroxydodecanoyl-CoA. (S)-3-Hydroxydodecanoyl-CoA <=> 2-trans-Dodecenoyl-CoA + H2O (R04170, EC 4.2.1.17). Catalysed by 3-hydroxyacyl-CoA dehydrogenase / enoyl-CoA hydratase / 3-hydroxybutyryl-CoA epimerase: fadJ; 3-hydroxyacyl-CoA dehydrogenase / enoyl-CoA hydratase / 3-hydroxybutyryl-CoA epimerase / enoyl-CoA isomerase: fadB.
11) (S)-3-Hydroxydodecanoyl-CoA <=> 3-Oxododecanoyl-CoA. (S)-3-Hydroxydodecanoyl-CoA + NAD+ <=> 3-Oxododecanoyl-CoA + NADH + H+ (R04741, EC 1.1.1.35). Catalysed by 3-hydroxyacyl-CoA dehydrogenase / enoyl-CoA hydratase / 3-hydroxybutyryl-CoA epimerase: fadJ; 3-hydroxyacyl-CoA dehydrogenase / enoyl-CoA hydratase / 3-hydroxybutyryl-CoA epimerase / enoyl-CoA isomerase: fadB.
12) 3-Oxododecanoyl-CoA <=> Decanoyl-CoA + Acetyl-CoA. Decanoyl-CoA + Acetyl-CoA <=> CoA + 3-Oxododecanoyl-CoA (R04742, EC 2.3.1.16). Catalysed by acetyl-CoA acyltransferase: fadI, fadA.
13) Decanoyl-CoA => trans-Dec-2-enoyl-CoA. Decanoyl-CoA + FAD <=> trans-Dec-2-enoyl-CoA + FADH2 (R04754, EC 1.3.99.-). Catalysed by acyl-CoA dehydrogenase: fadE.
14) trans-Dec-2-enoyl-CoA <=> (S)-Hydroxydecanoyl-CoA. (S)-Hydroxydecanoyl-CoA <=> trans-Dec-2-enoyl-CoA + H2O (R04744, EC 4.2.1.17). Catalysed by 3-hydroxyacyl-CoA dehydrogenase / enoyl-CoA hydratase / 3-hydroxybutyryl-CoA epimerase: fadJ; 3-hydroxyacyl-CoA dehydrogenase / enoyl-CoA hydratase / 3-hydroxybutyryl-CoA epimerase / enoyl-CoA isomerase: fadB.
15) (S)-Hydroxydecanoyl-CoA <=> 3-Oxodecanoyl-CoA. Reaction R04743. No gene is listed for this step.
16) 3-Oxodecanoyl-CoA <=> Octanoyl-CoA + Acetyl-CoA. Octanoyl-CoA + Acetyl-CoA <=> CoA + 3-Oxodecanoyl-CoA (R03778, EC 2.3.1.16). Catalysed by acetyl-CoA acyltransferase: fadI, fadA.
17) Octanoyl-CoA => trans-Oct-2-enoyl-CoA. Octanoyl-CoA + FAD <=> trans-Oct-2-enoyl-CoA + FADH2 (R03777, EC 1.3.99.-). Catalysed by acyl-CoA dehydrogenase: fadE.
18) trans-Oct-2-enoyl-CoA <=> (S)-3-Hydroxyoctanoyl-CoA. (S)-3-Hydroxyoctanoyl-CoA <=> trans-Oct-2-enoyl-CoA + H2O (R04746, EC 4.2.1.17). Catalysed by 3-hydroxyacyl-CoA dehydrogenase / enoyl-CoA hydratase / 3-hydroxybutyryl-CoA epimerase: fadJ; 3-hydroxyacyl-CoA dehydrogenase / enoyl-CoA hydratase / 3-hydroxybutyryl-CoA epimerase / enoyl-CoA isomerase: fadB.
19) (S)-3-Hydroxyoctanoyl-CoA <=> 3-Oxooctanoyl-CoA. (S)-3-Hydroxyoctanoyl-CoA + NAD+ <=> 3-Oxooctanoyl-CoA + NADH + H+ (R04745, EC 1.1.1.35). Catalysed by 3-hydroxyacyl-CoA dehydrogenase / enoyl-CoA hydratase / 3-hydroxybutyryl-CoA epimerase: fadJ; 3-hydroxyacyl-CoA dehydrogenase / enoyl-CoA hydratase / 3-hydroxybutyryl-CoA epimerase / enoyl-CoA isomerase: fadB.
20) 3-Oxooctanoyl-CoA <=> Hexanoyl-CoA + Acetyl-CoA. Hexanoyl-CoA + Acetyl-CoA <=> CoA + 3-Oxooctanoyl-CoA (R04747, EC 2.3.1.16). Catalysed by acetyl-CoA acyltransferase: fadI, fadA.
21) Hexanoyl-CoA => trans-Hex-2-enoyl-CoA. Hexanoyl-CoA + FAD <=> trans-Hex-2-enoyl-CoA + FADH2 (R04751, EC 1.3.99.-). Catalysed by acyl-CoA dehydrogenase: fadE.
22) trans-Hex-2-enoyl-CoA <=> (S)-Hydroxyhexanoyl-CoA. (S)-Hydroxyhexanoyl-CoA <=> trans-Hex-2-enoyl-CoA + H2O (R04749, EC 4.2.1.17). Catalysed by 3-hydroxyacyl-CoA dehydrogenase / enoyl-CoA hydratase / 3-hydroxybutyryl-CoA epimerase: fadJ; 3-hydroxyacyl-CoA dehydrogenase / enoyl-CoA hydratase / 3-hydroxybutyryl-CoA epimerase / enoyl-CoA isomerase: fadB.
23) (S)-Hydroxyhexanoyl-CoA <=> 3-Oxohexanoyl-CoA. (S)-Hydroxyhexanoyl-CoA + NAD+ <=> 3-Oxohexanoyl-CoA + NADH + H+ (R04748, EC 1.1.1.35). Catalysed by 3-hydroxyacyl-CoA dehydrogenase / enoyl-CoA hydratase / 3-hydroxybutyryl-CoA epimerase: fadJ; 3-hydroxyacyl-CoA dehydrogenase / enoyl-CoA hydratase / 3-hydroxybutyryl-CoA epimerase / enoyl-CoA isomerase: fadB.
24) 3-Oxohexanoyl-CoA <=> Butanoyl-CoA + Acetyl-CoA. Acetyl-CoA + Butanoyl-CoA <=> CoA + 3-Oxohexanoyl-CoA (R01177, EC 2.3.1.16, 2.3.1.9). Catalysed by acetyl-CoA C-acetyltransferase: atoB (i02_2565), yqeF (i02_3160); acetyl-CoA acyltransferase: fadI, fadA.
25) Butanoyl-CoA <=> Crotonoyl-CoA. Butanoyl-CoA + FAD <=> FADH2 + Crotonoyl-CoA (R01175, EC 1.3.99.-). Catalysed by acyl-CoA dehydrogenase: fadE.
26) Crotonoyl-CoA <=> (S)-3-Hydroxybutanoyl-CoA. (S)-3-Hydroxybutanoyl-CoA <=> Crotonoyl-CoA + H2O (R03026, EC 4.2.1.17). Catalysed by 3-hydroxyacyl-CoA dehydrogenase / enoyl-CoA hydratase / 3-hydroxybutyryl-CoA epimerase: fadJ; 3-hydroxyacyl-CoA dehydrogenase / enoyl-CoA hydratase / 3-hydroxybutyryl-CoA epimerase / enoyl-CoA isomerase: fadB.
27) (S)-3-Hydroxybutanoyl-CoA <=> Acetoacetyl-CoA. (S)-3-Hydroxybutanoyl-CoA + NAD+ <=> Acetoacetyl-CoA + NADH + H+ (R01975, EC 1.1.1.35). Catalysed by 3-hydroxyacyl-CoA dehydrogenase / enoyl-CoA hydratase / 3-hydroxybutyryl-CoA epimerase: fadJ; 3-hydroxyacyl-CoA dehydrogenase / enoyl-CoA hydratase / 3-hydroxybutyryl-CoA epimerase / enoyl-CoA isomerase: fadB.
28) Acetoacetyl-CoA <=> Acetyl-CoA. 2 Acetyl-CoA <=> CoA + Acetoacetyl-CoA (R00238, EC 2.3.1.16, 2.3.1.9). Catalysed by acetyl-CoA C-acetyltransferase: atoB, yqeF; acetyl-CoA acyltransferase: fadI, fadA.

Reaction sequence 3 (genes listed for only part of it)
1) Acetyl-CoA => Malonyl-CoA. ATP + Acetyl-CoA + HCO3- <=> ADP + Orthophosphate + Malonyl-CoA (R00742, EC 6.4.1.2). Catalysed by acetyl-CoA carboxylase, biotin carboxylase subunit: accC (i02_3694); acetyl-CoA carboxylase carboxyl transferase subunit alpha: accA (i02_0205); acetyl-CoA carboxylase carboxyl transferase subunit beta: accD (i02_2658); acetyl-CoA carboxylase biotin carboxyl carrier protein: accB (i02_3693).
2) Malonyl-CoA => Malonyl-[acyl-carrier protein]. Malonyl-CoA + Acyl-carrier protein <=> CoA + Malonyl-[acyl-carrier protein] (R01626, EC 2.3.1.39). Catalysed by [acyl-carrier-protein] S-malonyltransferase: fabD (i02_1246).
3) From the substrate of step 1: Acetyl-CoA => Acetyl-[acyl-carrier protein]. Reaction R01624. No gene is listed for this step.
4) Acetyl-[acyl-carrier protein] + Malonyl-[acyl-carrier protein] => Acetoacetyl-[acp]. Reaction R04355 (i02_1082, fabB, i02_1079, fabF), as in step 1 of reaction sequence 1.
* Alternative to steps 3-4: Acetyl-CoA + Malonyl-[acyl-carrier protein] => Acetoacetyl-[acp]. Acetyl-CoA + Malonyl-[acyl-carrier protein] <=> Acetoacetyl-[acp] + CoA + CO2 (R10707, EC 2.3.1.180). Catalysed by 3-oxoacyl-[acyl-carrier-protein] synthase III: fabH (i02_1245), i02_1519.

Further reactions
* Hexadecanoic acid => Palmitoyl-CoA. ATP + Hexadecanoic acid + CoA <=> AMP + Palmitoyl-CoA + Diphosphate (R01280, EC 6.2.1.3). Catalysed by long-chain-fatty-acid---CoA ligase: fadD (i02_2029).
* Hexadecanoyl-[acp] => 3-Oxostearoyl-[acp]. Hexadecanoyl-[acp] + Malonyl-[acyl-carrier protein] <=> 3-Oxostearoyl-[acp] + Acyl-carrier protein + CO2 (R07762, EC 2.3.1.179, 2.3.1.41). Catalysed by 3-oxoacyl-[acyl-carrier-protein] synthase I: i02_1082, fabB; 3-oxoacyl-[acyl-carrier-protein] synthase II: i02_1079, fabF.
* 3-Oxostearoyl-[acp] => (3R)-3-Hydroxyoctadecanoyl-[acyl-carrier protein]. 3-Oxostearoyl-[acp] + NADPH + H+ <=> (3R)-3-Hydroxyoctadecanoyl-[acyl-carrier protein] + NADP+ (R07763, EC 1.1.1.100). Catalysed by 3-oxoacyl-[acyl-carrier protein] reductase: fabG, i02_1247.
* (3R)-3-Hydroxyoctadecanoyl-[acyl-carrier protein] => (2E)-Octadecenoyl-[acp]. (3R)-3-Hydroxyoctadecanoyl-[acyl-carrier protein] <=> (2E)-Octadecenoyl-[acp] + H2O (R07764, EC 2.3.1.-, 4.2.1.-). Catalysed by 3-hydroxyacyl-[acyl-carrier-protein] dehydratase: fabZ.
* (2E)-Octadecenoyl-[acp] => Octadecanoyl-[acyl-carrier protein]. (2E)-Octadecenoyl-[acp] + NADH + H+ <=> Octadecanoyl-[acyl-carrier protein] + NAD+ (R07765, EC 1.3.1.9). Catalysed by enoyl-[acyl-carrier protein] reductase I: fabI.

Name of this pathway: Fatty acid metabolism - Escherichia coli clone D i2
KEGG pathway eld01212
Class: Pathway map

Modules complete in this genome
* beta-Oxidation, acyl-CoA synthesis (M00086)
* Fatty acid biosynthesis, initiation (M00082)
* Fatty acid biosynthesis, elongation (M00083)
* beta-Oxidation (M00087)
